Glycerophospholipid metabolism in Homo sapiens
Subsystem of Recon205_20150128 (opencobra/cobratoolbox), a genome-scale metabolic model of Homo sapiens. It holds 111 reactions and 82 genes.

- H2O + acetylcholine → H+ + acetate + Choline in the extracellular space. Acetylcholinesterase (EC 3.1.1.7), encoded by (ACHE) or (ACHE). PMID 11283752, 1517212.
- H+ + NADPH + 1-alkyldihydroxyacetone phosphate → NADP+ + O-alkylglycerone phosphate(2-) in the cytosol. alkyl glycerol phosphate reductase, no gene assigned. takes place on outer peroxisomal membrane NJ
- H+ + O-alkylglycerone phosphate(2-) + R total 2 position → H2O + 1-alkyl 2-acylglycerol 3-phosphate in the cytosol. alkyl glycerol phosphate acyltransferase, no gene assigned.
- H2O + 1-alkyl 2-acylglycerol 3-phosphate → phosphate + 1-alkyl 2-acylglycerol in the cytosol. alkyl glycerol phosphate hydrolase, no gene assigned.
- 1-alkyl 2-acylglycerol + CDPcholine → H2O + H+ + 1-alkyl 2-acylglycerol 3-phosphocholine + CMP in the cytosol. alkyl acylglycerol phosphocholine transferase, no gene assigned.
- H2O + 1-alkyl 2-acylglycerol 3-phosphocholine → H+ + R total 2 position + 1-alkyl 2-lysoglycerol 3-phosphocholine in the cytosol. phospholipase A2, no gene assigned. paf synthesis pathway NJ
- Acetyl-CoA + 1-alkyl 2-lysoglycerol 3-phosphocholine → CoA + 1-alkyl 2-acteylglycerol 3-phosphocholine in the cytosol. alkyl glycerol phosphocholine acetyl transferase, no gene assigned.
- H2O + 1-alkyl 2-acteylglycerol 3-phosphocholine → H+ + acetate + 1-alkyl 2-lysoglycerol 3-phosphocholine in the cytosol. Platelet-activating factor acetylhydrolase (EC 3.1.1.47), encoded by (PAFAH2) or (PAFAH1B2 and PAFAH1B3) or (PAFAH1B2 and PAFAH1B3 and PAFAH1B1). PMID 7669037, 8028668, 8955149.
- H2O + 1-alkyl 2-lysoglycerol 3-phosphocholine → Choline + 1-alkyl-sn-glycerol 3-phosphate(1-) in the cytosol. RE3378, no gene assigned. Closed in the default model.
- Acetyl-CoA + 1-alkyl-sn-glycerol 3-phosphate(1-) ⇌ CoA + 1-alkyl-2-acetyl-sn-glycerol 3-phosphate(2-) in the cytosol. RE3039, no gene assigned.
- H2O + 1-alkyl-2-acetyl-sn-glycerol 3-phosphate(2-) ⇌ phosphate + 1-Alkyl-2-acetyl-sn-glycerol in the cytosol. RE3045 (EC 3.1.3.59), no gene assigned. PMID 8786821.
- Acetyl-CoA + Choline ⇌ CoA + acetylcholine in the cytosol. Choline O-acetyltransferase (EC 2.3.1.6), encoded by (CHAT) or (CHAT) or (CHAT) or (CHAT). PMID 10861222. rev by uniprot NJ
- ATP + Choline → ADP + H+ + choline phosphate(1-) in the cytosol. Choline kinase (EC 2.7.1.32), encoded by (CHKB) or (CHKA) or (CHKB) or (CHKA).
- H2O + choline phosphate(1-) → phosphate + Choline in the cytosol. choline phosphate phosphatase (EC 2.7.7.15), encoded by PHOSPHO1. PMID 15175005. no high energy phosphate compounds found associated w/ rxn NJ
- L-serine + Phosphatidylcholine ⇌ Choline + phosphatidylserine in the cytosol. Phosphatidylserine synthase homo sapiens (EC 2.7.8.8), encoded by PTDSS1. phosphatidylcholine as substrate NJ
- L-serine + phosphatidylethanolamine ⇌ Ethanolamine + phosphatidylserine in the cytosol. Phosphatidylserine synthase homo sapiens (EC 2.7.8.8), encoded by PTDSS2. phosphatidylethanolamine version as substrate NJ
- ATP + Ethanolamine → ADP + H+ + O-phosphonatoethanaminium(1-) in the cytosol. Ethanolamine kinase (EC 2.7.1.82), encoded by (CHKA) or (ETNK1) or (CHKA) or (ETNK2) or (CHKB).
- H2O + O-phosphonatoethanaminium(1-) → phosphate + Ethanolamine in the cytosol. ethanolamine phosphate phosphatase (EC 3.1.3.75), encoded by PHOSPHO1. PMID 15175005. no high energy phosphate compounds found associated w/ rxn NJ
- H+ + CTP + O-phosphonatoethanaminium(1-) → Diphosphate + CDP-ethanolamine(1-) in the cytosol. phosphoethanolamine cytidyltransferase (EC 2.7.7.14), encoded by PCYT2.
- H+ + 1-alkyl 2-acylglycerol + CDP-ethanolamine(1-) → H2O + CMP + 1-alkyl 2-acylglycerol 3-phosphoethanolamine in the cytosol. alkyl acylglycerol phosphoethanolamine transferase, no gene assigned. see Harper's Biochemistry 'Metabolism of Acylglycerols and Sphingolipids' chapter currently charge imbalanced (+2) - charging of individual molecules consistent w/ known info at pH 7.4 NJ
- O2 + H+ + NADPH + 1-alkyl 2-acylglycerol 3-phosphoethanolamine → 2 H2O + NADP+ + 1-alkenyl 2-acylglycerol 3-phosphoethanolamine plasmalogen in the cytosol. alkyl acyl glycerophosphoethanolamine desaturase, no gene assigned.
- CDP-ethanolamine(1-) + diglyceride → H+ + CMP + phosphatidylethanolamine in the cytosol. ethanolamine phosphotransferase (EC 2.7.8.1), encoded by CEPT1.
- H2O + O-phosphonatoethanaminium(1-) → Ammonium + phosphate + acetaldehyde in the cytosol. Ethanolamine-phosphate phospho-lyase (deaminating) EC:4.2.3.2, encoded by ETNPPL. PMID 5498429.
- S-Adenosyl-L-methionine + O-phosphonatoethanaminium(1-) ⇌ H+ + S-Adenosyl-L-homocysteine + N-methylethanolaminium phosphate(1-) in the cytosol. S-Adenosyl-L-methionine:ethanolamine-phosphate N-methyltransferase Glycerophospholipid metabolism EC:2.1.1.103, no gene assigned. PMID 2403362.
- O-phosphonatoethanaminium(1-) + hexadecanal → (2S,3R)-2-azaniumyl-3-hydroxyoctadecyl phosphate in the cytosol. Sphinganine-1-phosphate pamlmitaldehyde-lyase Sphingolipid metabolism EC:4.1.2.27, encoded by SGPL1. PMID 11018465, 2061324, 5432798.
- H2O + phosphatidylserine ⇌ H+ + phosphatidate(2-) + L-serine in the cytosol. RE3301 (EC 3.1.4.4), encoded by PLD2. PMID 11182251.
- H+ + phosphatidate(2-) + CTP → Diphosphate + CDP-diacylglycerol(2-) in the cytosol. phosphatidate cytidylyltransferase (EC 2.7.7.41), encoded by (CDS1) or (CDS2). ER membrane - but on cytosolic surface NJ
- CDP-diacylglycerol(2-) + myo-inositol ⇌ H+ + CMP + 1-phosphatidyl-1D-myo-inositol(1-) in the cytosol. phosphatidylinositol synthase (Homo sapiens) (EC 2.7.8.11), encoded by (CDIPT) or (CDIPT). PMID 2425833. NJ - reversibility of enzyme found in lit by NCD
- ATP + 1-phosphatidyl-1D-myo-inositol(1-) → ADP + H+ + 1-phosphatidyl-1D-myo-inositol 4-phosphate(3-) in the cytosol. phosphatidylinositol 4-kinase (EC 2.7.1.67), encoded by (PI4KB) or (PI4K2A) or (PI4KA). PMID 12324459, 164238, 8662589.
- ATP + 1-phosphatidyl-1D-myo-inositol 4-phosphate(3-) → ADP + H+ + phosphatidylinositol 4,5-bisphosphate in the cytosol. phosphatidylinositol 4-phosphate 5-kinase (EC 2.7.1.68), encoded by (PIKFYVE) or (PIP4K2B) or (PIKFYVE) or (PIP4K2C) or (PIP5K1A) or (PIP5K1C) or (PIP5K1B) or (PIP4K2B) or (PIP4K2A) or (PIKFYVE). PMID 164238, 7852364, 8841185, 8955136. Notice that contrary to some standards in texts, KEGG, etc, the Rtotal group accounts for the whole fatty acyl CoA (so the CHO only accounts for the core backbone), manner in which Rtotal was produced accounts for O and H balances. Formation of the Rtotal group (rxn flux)accounted for mass balance for CoA NJ changed EC from 2.7.1.149 (pail5p) to 2.7.1.68 (pail4p) - NCD
- CDP-diacylglycerol(2-) + phosphatidylglycerol(1-) → H+ + CMP + cardiolipin in the cytosol. cardiolipin synthase (homo sapiens), encoded by CRLS1. PMID 10799718.
- CDP-diacylglycerol(2-) + Glycerol 3-phosphate → H+ + CMP + phosphatidyl glycerol phosphate in the cytosol. phosphatidyl-CMP: glycerophosphate phosphatidyltransferase (EC 2.7.8.11), encoded by PGS1. PMID 10799718.
- H2O + phosphatidyl glycerol phosphate → phosphate + phosphatidylglycerol(1-) in the cytosol. Phosphatidylglycerol phosphate phosphatase (homo sapiens) (EC 3.1.3.27), encoded by PTPMT1. PMID 10799718.
- ATP + diglyceride ⇌ ADP + H+ + phosphatidate(2-) in the cytosol. Diacylglycerol phosphate kinase (homo sapiens) (EC 2.7.1.107), encoded by (DGKI) or (DGKB) or (DGKZ) or (DGKH) or (DGKG) or (DGKB) or (DGKZ) or (DGKD) or (DGKA) or (DGKH) or (DGKE) or (DGKZ) or (DGKB) or (DGKD) or (DGKQ).
- H+ + CTP + choline phosphate(1-) → Diphosphate + CDPcholine in the cytosol. choline phosphate cytididyltransferase (EC 2.7.7.15), encoded by (PCYT1A) or (PCYT1B).
- CDPcholine + diglyceride → H+ + CMP + Phosphatidylcholine in the cytosol. choline phosphotransferase, encoded by (CEPT1) or (CHPT1).
- H2O + Phosphatidylcholine → H+ + phosphatidate(2-) + Choline in the cytosol. choline phosphatase (EC 3.1.4.4), encoded by (PLD2) or (PLD1). PMID 9395408, 9582313.
- H2O + Phosphatidylcholine → H+ + R total 2 position + lysophosphatidylcholine in the cytosol. phospholipase A2 (EC 3.1.1.4), encoded by (PLA2G6) or (PLA2G2A) or (PLA2G6) or (PLA2G3) or (PLA2G4A) or (PLA2G12A) or (PLA2G5) or (PLA2G2F) or (PLA2G4B) or (PLA2G4E). PMID 9272153, 9417066. phosphatidyl choline degradation NJ
- H2O + lysophosphatidylcholine → H+ + R total + sn-Glycero-3-phosphocholine in the cytosol. lysophospholipase, encoded by (PLA2G4A) or (CLC) or (LGALS13). PMID 9430701. phosphatidyl choline degradation NJ
- H2O + sn-Glycero-3-phosphocholine → H+ + Choline + Glycerol 3-phosphate in the cytosol. Glycerophosphodiester phosphodiesterase (Glycerophosphocholine) (EC 3.1.4.46), no gene assigned.
- NAD+ + Glycerol 3-phosphate ⇌ H+ + NADH + Dihydroxyacetone phosphate in the cytosol. glycerol-3-phosphate dehydrogenase (NAD) (EC 1.1.1.94), encoded by GPD1. PMID 11385633, 7772607. NAD-specific; see also G3PD2
- H2O + Dihydroxyacetone phosphate → phosphate + glycerone in the cytosol. alkaline phosphatase (EC 3.1.3.1), encoded by (ALPI) or (ALPG) or (ALPL) or (ALPP). PMID 3042787. added for staph (SAB)
- H2O + sn-Glycero-3-phosphocholine → H+ + Choline + h in the cytosol. glycerophosphocholine phosphodiesterase (EC 3.1.4.2), encoded by GPCPD1. PMID 182119, 3829393. It seems likely that glycerol 1:2-cyclic phosphate has not previously been reported as a metabolic product of glycerylphosphorylcholine and glycerylphosphorylethanolamine decomposition because of its extreme acid-lability. This means that it is quickly hydrolysed in acid protein-denaturing agents, such as trichloroacetic acid. In addition, we have established that in tissues there is an Mg2+-dependent phosphodiesterase that can rapidly open the ring and produce glycerophosphate.
- Phosphatidylcholine + N-acylsphingosine → diglyceride + 1-Arachidonoyl Glycerol in the cytosol. Sphingomyelin synthase, formation of SM (d18:1/14:0) (EC 2.7.8.27), encoded by (SGMS1) or (SGMS2). Sphingomyelins are synthesized by the transfer of phosphorylcholine from phosphatidylcholine to a ceramide in a reaction catalyzed by sphingomyelin synthase.
- Phosphatidylcholine + N-acylsphingosine → diglyceride + 1-palmitoylglycerol in the cytosol. Sphingomyelin synthase, formation of SM (d18:1/21:0) (EC 2.7.8.27), encoded by (SGMS1) or (SGMS2). Sphingomyelins are synthesized by the transfer of phosphorylcholine from phosphatidylcholine to a ceramide in a reaction catalyzed by sphingomyelin synthase.
- Phosphatidylcholine + N-acylsphingosine → diglyceride + 1-stearoylglycerol in the cytosol. Sphingomyelin synthase, formation of SM (d18:1/22:1) (EC 2.7.8.27), encoded by (SGMS1) or (SGMS2). Sphingomyelins are synthesized by the transfer of phosphorylcholine from phosphatidylcholine to a ceramide in a reaction catalyzed by sphingomyelin synthase.
- Phosphatidylcholine + N-acylsphingosine → diglyceride + mev_R in the cytosol. Sphingomyelin synthase, formation of SM (d18:1/22:0) (EC 2.7.8.27), encoded by (SGMS1) or (SGMS2). Sphingomyelins are synthesized by the transfer of phosphorylcholine from phosphatidylcholine to a ceramide in a reaction catalyzed by sphingomyelin synthase.
- Phosphatidylcholine + N-acylsphingosine → diglyceride + mi1p_D in the cytosol. Sphingomyelin synthase, formation of SM (d18:1/23:0) (EC 2.7.8.27), encoded by (SGMS1) or (SGMS2). Sphingomyelins are synthesized by the transfer of phosphorylcholine from phosphatidylcholine to a ceramide in a reaction catalyzed by sphingomyelin synthase.
- Phosphatidylcholine + N-acylsphingosine → diglyceride + Nacasp in the cytosol. Sphingomyelin synthase, formation of SM (d18:0/24:1) (EC 2.7.8.27), encoded by (SGMS1) or (SGMS2). Sphingomyelins are synthesized by the transfer of phosphorylcholine from phosphatidylcholine to a ceramide in a reaction catalyzed by sphingomyelin synthase.
- Phosphatidylcholine + N-acylsphingosine → diglyceride + nwharg in the cytosol. Sphingomyelin synthase, formation of SM (d18:0/24:0) (EC 2.7.8.27), encoded by (SGMS1) or (SGMS2). Sphingomyelins are synthesized by the transfer of phosphorylcholine from phosphatidylcholine to a ceramide in a reaction catalyzed by sphingomyelin synthase.
- Phosphatidylcholine + N-acylsphingosine → diglyceride + Oleoyl Ethanolamide in the cytosol. Sphingomyelin synthase, formation of SM (d18:0/24:0) (EC 2.7.8.27), encoded by (SGMS1) or (SGMS2). Sphingomyelins are synthesized by the transfer of phosphorylcholine from phosphatidylcholine to a ceramide in a reaction catalyzed by sphingomyelin synthase.
- Phosphatidylcholine + N-acylsphingosine → diglyceride + 1-Arachidonoylglycerophosphoinositol in the cytosol. Sphingomyelin synthase, formation of SM (d18:1/15:0) (EC 2.7.8.27), encoded by (SGMS1) or (SGMS2). Sphingomyelins are synthesized by the transfer of phosphorylcholine from phosphatidylcholine to a ceramide in a reaction catalyzed by sphingomyelin synthase.
- Phosphatidylcholine + N-acylsphingosine → diglyceride + 1-palmitoylglycerophosphoinositol in the cytosol. Sphingomyelin synthase, formation of SM (d18:1/16:1) (EC 2.7.8.27), encoded by (SGMS1) or (SGMS2). Sphingomyelins are synthesized by the transfer of phosphorylcholine from phosphatidylcholine to a ceramide in a reaction catalyzed by sphingomyelin synthase.
- Phosphatidylcholine + N-acylsphingosine → diglyceride + 1-stearoylglycerophosphoinositol in the cytosol. Sphingomyelin synthase, formation of SM (d18:1/16:0) (EC 2.7.8.27), encoded by (SGMS1) or (SGMS2). Sphingomyelins are synthesized by the transfer of phosphorylcholine from phosphatidylcholine to a ceramide in a reaction catalyzed by sphingomyelin synthase.
- Phosphatidylcholine + N-acylsphingosine → diglyceride + 2-linoleoylglycerophosphocholine in the cytosol. Sphingomyelin synthase, formation of SM (d18:1/17:0) (EC 2.7.8.27), encoded by (SGMS1) or (SGMS2). Sphingomyelins are synthesized by the transfer of phosphorylcholine from phosphatidylcholine to a ceramide in a reaction catalyzed by sphingomyelin synthase.
- Phosphatidylcholine + N-acylsphingosine → diglyceride + 2-oleoylglycerophosphocholine in the cytosol. Sphingomyelin synthase, formation of SM (d18:1/18:0) (EC 2.7.8.27), encoded by (SGMS1) or (SGMS2). Sphingomyelins are synthesized by the transfer of phosphorylcholine from phosphatidylcholine to a ceramide in a reaction catalyzed by sphingomyelin synthase.
- Phosphatidylcholine + N-acylsphingosine → diglyceride + 2-palmitoylglycerophosphocholine in the cytosol. Sphingomyelin synthase, formation of SM (d18:1/18:1) (EC 2.7.8.27), encoded by (SGMS1) or (SGMS2). Sphingomyelins are synthesized by the transfer of phosphorylcholine from phosphatidylcholine to a ceramide in a reaction catalyzed by sphingomyelin synthase.
- Phosphatidylcholine + N-acylsphingosine → diglyceride + 2-stearoylglycerophosphocholine in the cytosol. Sphingomyelin synthase, formation of SM (d18:1/20:1) (EC 2.7.8.27), encoded by (SGMS1) or (SGMS2). Sphingomyelins are synthesized by the transfer of phosphorylcholine from phosphatidylcholine to a ceramide in a reaction catalyzed by sphingomyelin synthase.
- Phosphatidylcholine + N-acylsphingosine → diglyceride + 1-arachidonoyl-glycero-3-phosphocholine in the cytosol. Sphingomyelin synthase, formation of SM (d18:1/20:0) (EC 2.7.8.27), encoded by (SGMS1) or (SGMS2). Sphingomyelins are synthesized by the transfer of phosphorylcholine from phosphatidylcholine to a ceramide in a reaction catalyzed by sphingomyelin synthase.
- H+ + NADPH + O-alkylglycerone phosphate(2-) → NADP+ + 1-alkyl-sn-glycerol 3-phosphate(1-) in the cytosol. RE2977 (EC 1.1.1.2), encoded by AKR1A1. PMID 3615425. Closed in the default model.
- acyl-dihydroxyacetone phosphate + hydroxy alkyl chain → H+ + 1-alkyldihydroxyacetone phosphate + R total in the peroxisome. alkylglycerone phosphate synthase (EC 2.5.1.26), encoded by AGPS.
- Acetyl-CoA + Choline ⇌ acetylcholine + CoA in the nucleus. Choline O-acetyltransferase (EC 2.3.1.6), encoded by (CHAT) or (CHAT) or (CHAT) or (CHAT). PMID 10861222.
- H+ + CTP + N-Trimethyl-2-aminoethylphosphonate → Diphosphate + CMP-N-trimethyl-2-aminoethylphosphonate in the cytosol. choline-phosphate cytidylyltransferase (EC 2.7.7.15), encoded by (PCYT1B) or (PCYT1A).
- ATP + diglyceride ⇌ H+ + ADP + phosphatidate(2-) in the nucleus. Diacylglycerol phosphate kinase (homo sapiens) (EC 2.7.1.107), encoded by (DGKZ) or (DGKI).
- H+ + CTP + (2-Aminoethyl)phosphonate → Diphosphate + CMP-2-aminoethylphosphonate in the cytosol. ethanolamine-phosphate cytidylyltransferase (EC 2.7.7.14), encoded by PCYT2.
- ATP + Glycerol → ADP + H+ + Glycerol 3-phosphate in the cytosol. glycerol kinase (EC 2.7.1.30), encoded by (GK) or (GK2) or (GK) or (GK3).
- ATP + Glycerol → H+ + ADP + Glycerol 3-phosphate in the mitochondrion. glycerol kinase (EC 2.7.1.30), encoded by (GK) or (GK2) or (GK) or (GK3). PMID 7987308.
- NAD+ + Glycerol 3-phosphate → H+ + NADH + Dihydroxyacetone phosphate in the mitochondrion. mitochondrial Glycerol-3-phosphate-dehydrogenase, no gene assigned. PMID 8549872. present in muscle. Glyceraldegyde-3-phosphate dehydrogenase in mitochondria detected in skeletal muscle.
- H2O + 1-alkyl 2-acteylglycerol 3-phosphocholine → H+ + acetate + 1-alkyl 2-lysoglycerol 3-phosphocholine in the extracellular space. Platelet-activating factor acetylhydrolase (EC 3.1.1.47), encoded by PLA2G7. PMID 8675689.
- H2O + Phosphatidylcholine → H+ + Choline + phosphatidate(2-) in the Golgi apparatus. choline phosphatase (EC 3.1.4.4), encoded by PLD1. PMID 11481335, 8530346.
- H2O + phosphatidylserine ⇌ H+ + phosphatidate(2-) + L-serine in the Golgi apparatus. RE3301 (EC 3.1.4.4), encoded by PLD1. PMID 11182251.
- H2O + Phosphatidylcholine → H+ + lysophosphatidylcholine + R total 2 position in the extracellular space. phospholipase A2 (EC 3.1.1.4), encoded by (PLA2G5) or (PLA2G1B) or (PLA2G12A) or (PLA2G2F) or (PLA2G2D) or (PLA2G2A) or (PLA2G10) or (PLA2G2E). PMID 10455175, 10681567, 11031251, 11112443, 8300559, 9188469, 9272153, 9886417. phosphatidyl choline degradation NJ
- H+ + phosphatidylserine → CO2 + phosphatidylethanolamine in the mitochondrion. Phosphatidylserine decarboxylase (EC 4.1.1.65), encoded by PISD. PMID 15052331, 9370338. modified from TV version for hs NJ
- 3 S-Adenosyl-L-methionine + phosphatidylethanolamine → 3 H+ + 3 S-Adenosyl-L-homocysteine + Phosphatidylcholine in the mitochondrion. phosphatidylethanolamine N-methyltransferase (EC 2.1.1.17), encoded by (PEMT) or (PEMT) or (PEMT). PMID 9989271. for human Catalyzes three sequential methylation of phosphatidylethanolamine (PE) by AdoMet, thus producing phosphatidylcholine (PC). [Swiss-prot] NJ
- H2O + Phosphatidylcholine → H+ + phosphatidate(2-) + Choline in the mitochondrion. choline phosphatase (EC 3.1.4.4), encoded by PLD1. PMID 11481335, 8530346.
- H+ + CTP + phosphatidate(2-) → Diphosphate + CDP-diacylglycerol(2-) in the mitochondrion. phosphatidate cytidylyltransferase (EC 2.7.7.41), encoded by (CDS1) or (CDS2). inner mitochondrial membrane NJ
- NADP+ + Glycerol ⇌ H+ + NADPH + D-Glyceraldehyde in the cytosol. Glycerol:NADP+ oxidoreductase Glycerolipid metabolism EC:1.1.1.2 EC:1.1.1.72, encoded by AKR1B1 or AKR1A1. PMID 11716357, 6753936, 6815419, 8916913, 9693960.
- S-Adenosyl-L-methionine + Phosphatidyl-N-methylethanolamine → 2 H+ + S-Adenosyl-L-homocysteine + Phosphatidyl-N-dimethylethanolamine in the cytosol. RE0066 (EC 2.1.1.17), no gene assigned. PMID 12431977. IT - BiGG equivalent to C04308 is ptd2meeta_SC which has a yeast specific formula
- S-Adenosyl-L-methionine + Phosphatidyl-N-dimethylethanolamine → S-Adenosyl-L-homocysteine + Phosphatidylcholine in the cytosol. RE3511 (EC 2.1.1.17), no gene assigned. PMID 12431977. IT - BiGG equivalent to C04308 is ptd2meeta_SC which has a yeast specific formula
- S-Adenosyl-L-methionine + Phosphatidyl-N-methylethanolamine → 2 H+ + S-Adenosyl-L-homocysteine + Phosphatidyl-N-dimethylethanolamine in the mitochondrion. RE0066 (EC 2.1.1.17), encoded by PEMT. PMID 12431977. IT - BiGG equivalent to C04308 is ptd2meeta_SC which has a yeast specific formula
- S-Adenosyl-L-methionine + Phosphatidyl-N-dimethylethanolamine → S-Adenosyl-L-homocysteine + Phosphatidylcholine in the mitochondrion. RE3511 (EC 2.1.1.17), encoded by PEMT. PMID 12431977. IT - BiGG equivalent to C04308 is ptd2meeta_SC which has a yeast specific formula
- S-Adenosyl-L-methionine + Phosphatidyl-N-methylethanolamine → S-Adenosyl-L-homocysteine + 2 H+ + Phosphatidyl-N-dimethylethanolamine in the endoplasmic reticulum. RE0066 (EC 2.1.1.17), encoded by PEMT. PMID 12431977. IT - BiGG equivalent to C04308 is ptd2meeta_SC which has a yeast specific formula
- S-Adenosyl-L-methionine + Phosphatidyl-N-dimethylethanolamine → S-Adenosyl-L-homocysteine + Phosphatidylcholine in the endoplasmic reticulum. RE3511 (EC 2.1.1.17), encoded by PEMT. PMID 12431977. IT - BiGG equivalent to C04308 is ptd2meeta_SC which has a yeast specific formula
- H2O + Phosphatidylcholine → H+ + Choline + phosphatidate(2-) in the endoplasmic reticulum. choline phosphatase (EC 3.1.4.4), encoded by PLD1. PMID 11481335, 8530346.
- H2O + phosphatidylserine ⇌ H+ + phosphatidate(2-) + L-serine in the endoplasmic reticulum. RE3301 (EC 3.1.4.4), encoded by PLD1. PMID 11182251.
- H+ + NADPH + 1-acylglycerone 3-phosphate(2-) → NADP+ + lysophosphatidic acid in the cytosol. RE2911 (EC 1.1.1.2), encoded by AKR1A1. PMID 7669785. IT - BiGG equivalent to C03372 is 1agly3p_SC which has a yeast specific formula, 1ddecg3p is assumed to be 1-Acyl-sn-glycerol 3-phosphate (n-C12:0) Closed in the default model.
- CDP-ethanolamine(1-) + 1,2-Diacyl-sn-glycerol (didodecanoyl, n-C12:0) → H+ + CMP + phosphatidylethanolamine in the extracellular space. RE3267 (EC 2.7.8.2), no gene assigned. PMID 10191259, 12221122. Closed in the default model.
- CDP-ethanolamine(1-) + 1,2-Diacyl-sn-glycerol (didodecanoyl, n-C12:0) → H+ + CMP + phosphatidylethanolamine in the Golgi apparatus. RE3267 (EC 2.7.8.2), encoded by CHPT1. PMID 10191259, 12221122. Closed in the default model.
- CDP-ethanolamine(1-) + 1,2-Diacyl-sn-glycerol (didodecanoyl, n-C12:0) → H+ + CMP + phosphatidylethanolamine in the mitochondrion. RE3267 (EC 2.7.8.2), no gene assigned. PMID 10191259, 12221122. Closed in the default model.
- CDP-ethanolamine(1-) + 1,2-Diacyl-sn-glycerol (didodecanoyl, n-C12:0) → H+ + CMP + phosphatidylethanolamine in the nucleus. RE3267 (EC 2.7.8.2), encoded by CEPT1. PMID 10191259, 12221122. Closed in the default model.
- CDP-ethanolamine(1-) + 1,2-Diacyl-sn-glycerol (didodecanoyl, n-C12:0) → H+ + phosphatidylethanolamine + CMP in the endoplasmic reticulum. RE3267 (EC 2.7.8.2), encoded by (CEPT1) or (SELENOI). PMID 10191259, 12221122. Closed in the default model.
- 3 S-Adenosyl-L-methionine + phosphatidylethanolamine → 3 S-Adenosyl-L-homocysteine + 3 H+ + Phosphatidylcholine in the endoplasmic reticulum. phosphatidylethanolamine N-methyltransferase (EC 2.1.1.17), encoded by (PEMT) or (PEMT) or (PEMT). PMID 9989271. for human Catalyzes three sequential methylation of phosphatidylethanolamine (PE) by AdoMet, thus producing phosphatidylcholine (PC). [Swiss-Prot] NJ
- H2O + diglyceride → H+ + R total + co2 in the extracellular space. lipase, extracellular, formation of 1-linoleoylglycerol (EC 3.1.1.3), encoded by (LPL) or (CEL). PMID 11717312. Generic diacyl-glycerol is included as the precise fatty acid composition of dag_hs is unknown.
- H2O + diglyceride → H+ + R total + 3-methyl-thio-propionate in the extracellular space. lipase, extracellular, formation of 1-oleoylglycerol (EC 3.1.1.3), encoded by (LPL) or (CEL). PMID 11717312. Generic diacyl-glycerol is included as the precise fatty acid composition of dag_hs is unknown.
- H2O + 3-(3-hydroxy-phenyl)propionate hydroxy derivative → H+ + 3hpp + 3hpp in the extracellular space. formation of O-Arachidonoyl Ethanolamine, encoded by (PLD1) or (PLD2). PMID 19126434. Endocannabinoids (endogenous ligands of cannabinoid receptors) exert diverse physiological and pathophysiological functions in animal tissues. N-Arachidonoylethanolamine (anandamide) and 2-arachidonoylglycerol (2-AG) are two representative endocannabinoids. Both the compounds are arachidonic acid-containing lipid molecules generated from membrane glycerophospholipids, but their biosynthetic pathways are totally different. Anandamide is principally formed together with other N-acylethanolamines (NAEs) in a two-step pathway, which is composed of Ca(2+)-dependent N-acyltransferase and N-acylphosp
- H2O + amet → 3hpp + andrstndn in the extracellular space. formation of C12:0-Ethanolamide, encoded by (PLD1) or (PLD2). PMID 19126434. Endocannabinoids (endogenous ligands of cannabinoid receptors) exert diverse physiological and pathophysiological functions in animal tissues. N-Arachidonoylethanolamine (anandamide) and 2-arachidonoylglycerol (2-AG) are two representative endocannabinoids. Both the compounds are arachidonic acid-containing lipid molecules generated from membrane glycerophospholipids, but their biosynthetic pathways are totally different. Anandamide is principally formed together with other N-acylethanolamines (NAEs) in a two-step pathway, which is composed of Ca(2+)-dependent N-acyltransferase and N-acylphosp
- H2O + 19-Hydroxyandrost-4-ene-3,17-dione → 3hpp + 19-Hydroxyandrost-4-ene-3,17-dione in the extracellular space. formation of Dihomo-gamma-Linolenoyl Ethanolamide, encoded by (PLD1) or (PLD2). PMID 19126434. Endocannabinoids (endogenous ligands of cannabinoid receptors) exert diverse physiological and pathophysiological functions in animal tissues. N-Arachidonoylethanolamine (anandamide) and 2-arachidonoylglycerol (2-AG) are two representative endocannabinoids. Both the compounds are arachidonic acid-containing lipid molecules generated from membrane glycerophospholipids, but their biosynthetic pathways are totally different. Anandamide is principally formed together with other N-acylethanolamines (NAEs) in a two-step pathway, which is composed of Ca(2+)-dependent N-acyltransferase and N-acylphosp
- H2O + 1-arachidonoyl-sn-glycero-3-phosphoethanolamine → 3hpp + O-Arachidonoyl Ethanolamine in the extracellular space. formation of Docosahexaenoyl Ethanolamide, encoded by (PLD1) or (PLD2). PMID 19126434. Endocannabinoids (endogenous ligands of cannabinoid receptors) exert diverse physiological and pathophysiological functions in animal tissues. N-Arachidonoylethanolamine (anandamide) and 2-arachidonoylglycerol (2-AG) are two representative endocannabinoids. Both the compounds are arachidonic acid-containing lipid molecules generated from membrane glycerophospholipids, but their biosynthetic pathways are totally different. Anandamide is principally formed together with other N-acylethanolamines (NAEs) in a two-step pathway, which is composed of Ca(2+)-dependent N-acyltransferase and N-acylphosp
- H2O + pa_hs → 3hpp + biliverd in the extracellular space. formation of Docosatetraenoyl Ethanolamide (22:4, delta 7, 10, 13, 16), encoded by (PLD1) or (PLD2). PMID 19126434. Endocannabinoids (endogenous ligands of cannabinoid receptors) exert diverse physiological and pathophysiological functions in animal tissues. N-Arachidonoylethanolamine (anandamide) and 2-arachidonoylglycerol (2-AG) are two representative endocannabinoids. Both the compounds are arachidonic acid-containing lipid molecules generated from membrane glycerophospholipids, but their biosynthetic pathways are totally different. Anandamide is principally formed together with other N-acylethanolamines (NAEs) in a two-step pathway, which is composed of Ca(2+)-dependent N-acyltransferase and N-acylphosp
- H2O + CE1554 → 3hpp + C02712 in the extracellular space. formation of heptadecanoyl thanolamide (C17:0), encoded by (PLD1) or (PLD2). PMID 19126434. Endocannabinoids (endogenous ligands of cannabinoid receptors) exert diverse physiological and pathophysiological functions in animal tissues. N-Arachidonoylethanolamine (anandamide) and 2-arachidonoylglycerol (2-AG) are two representative endocannabinoids. Both the compounds are arachidonic acid-containing lipid molecules generated from membrane glycerophospholipids, but their biosynthetic pathways are totally different. Anandamide is principally formed together with other N-acylethanolamines (NAEs) in a two-step pathway, which is composed of Ca(2+)-dependent N-acyltransferase and N-acylphosp
- H2O + CE1554 → 3hpp + C03990 in the extracellular space. formation of C16:1-Ethanolamide, encoded by (PLD1) or (PLD2). PMID 19126434. Endocannabinoids (endogenous ligands of cannabinoid receptors) exert diverse physiological and pathophysiological functions in animal tissues. N-Arachidonoylethanolamine (anandamide) and 2-arachidonoylglycerol (2-AG) are two representative endocannabinoids. Both the compounds are arachidonic acid-containing lipid molecules generated from membrane glycerophospholipids, but their biosynthetic pathways are totally different. Anandamide is principally formed together with other N-acylethanolamines (NAEs) in a two-step pathway, which is composed of Ca(2+)-dependent N-acyltransferase and N-acylphosp
- H2O + diglyceride → H+ + R total + C04853 in the extracellular space. lipase, extracellular, formation of 1-palmitoylglycerol (EC 3.1.1.3), encoded by (LPL) or (CEL). PMID 11717312. Generic diacyl-glycerol is included as the precise fatty acid composition of dag_hs is unknown.
- H2O + diglyceride → H+ + R total + C05463 in the extracellular space. lipase, extracellular, formation of 1-stearoylglycerol (EC 3.1.1.3), encoded by (LPL) or (CEL). PMID 11717312. Generic diacyl-glycerol is included as the precise fatty acid composition of dag_hs is unknown.
- H2O + diglyceride → H+ + R total + C04853 in the extracellular space. lipase, extracellular, formation of 1-linoleoylglycerol (EC 3.1.1.3), encoded by (LPL) or (CEL). PMID 11717312. Generic diacyl-glycerol is included as the precise fatty acid composition of dag_hs is unknown.
- H2O + CE2176 → 3hpp + C05953 in the extracellular space. formation of Oleoyl Ethanolamide, encoded by (PLD1) or (PLD2). PMID 19126434. Endocannabinoids (endogenous ligands of cannabinoid receptors) exert diverse physiological and pathophysiological functions in animal tissues. N-Arachidonoylethanolamine (anandamide) and 2-arachidonoylglycerol (2-AG) are two representative endocannabinoids. Both the compounds are arachidonic acid-containing lipid molecules generated from membrane glycerophospholipids, but their biosynthetic pathways are totally different. Anandamide is principally formed together with other N-acylethanolamines (NAEs) in a two-step pathway, which is composed of Ca(2+)-dependent N-acyltransferase and N-acylphosp
- H2O + CE2028 → 3hpp + C04717 in the extracellular space. formation of Linoleoyl Ethanolamide, encoded by (PLD1) or (PLD2). PMID 19126434. Endocannabinoids (endogenous ligands of cannabinoid receptors) exert diverse physiological and pathophysiological functions in animal tissues. N-Arachidonoylethanolamine (anandamide) and 2-arachidonoylglycerol (2-AG) are two representative endocannabinoids. Both the compounds are arachidonic acid-containing lipid molecules generated from membrane glycerophospholipids, but their biosynthetic pathways are totally different. Anandamide is principally formed together with other N-acylethanolamines (NAEs) in a two-step pathway, which is composed of Ca(2+)-dependent N-acyltransferase and N-acylphosp
- H2O + CE1554 → 3hpp + CE2176 in the extracellular space. formation of pentadecanoyl thanolamide (C15:0), encoded by (PLD1) or (PLD2). PMID 19126434. Endocannabinoids (endogenous ligands of cannabinoid receptors) exert diverse physiological and pathophysiological functions in animal tissues. N-Arachidonoylethanolamine (anandamide) and 2-arachidonoylglycerol (2-AG) are two representative endocannabinoids. Both the compounds are arachidonic acid-containing lipid molecules generated from membrane glycerophospholipids, but their biosynthetic pathways are totally different. Anandamide is principally formed together with other N-acylethanolamines (NAEs) in a two-step pathway, which is composed of Ca(2+)-dependent N-acyltransferase and N-acylphosp
- H2O + CE2445 → 3hpp + CE2510 in the extracellular space. formation of Palmitoylethanolamide, encoded by (PLD1) or (PLD2). PMID 19126434. Endocannabinoids (endogenous ligands of cannabinoid receptors) exert diverse physiological and pathophysiological functions in animal tissues. N-Arachidonoylethanolamine (anandamide) and 2-arachidonoylglycerol (2-AG) are two representative endocannabinoids. Both the compounds are arachidonic acid-containing lipid molecules generated from membrane glycerophospholipids, but their biosynthetic pathways are totally different. Anandamide is principally formed together with other N-acylethanolamines (NAEs) in a two-step pathway, which is composed of Ca(2+)-dependent N-acyltransferase and N-acylphosp
- H2O + CE2445 → 3hpp + CE7082 in the extracellular space. formation of Stearoyl Ethanolamide, encoded by (PLD1) or (PLD2). PMID 19126434. Endocannabinoids (endogenous ligands of cannabinoid receptors) exert diverse physiological and pathophysiological functions in animal tissues. N-Arachidonoylethanolamine (anandamide) and 2-arachidonoylglycerol (2-AG) are two representative endocannabinoids. Both the compounds are arachidonic acid-containing lipid molecules generated from membrane glycerophospholipids, but their biosynthetic pathways are totally different. Anandamide is principally formed together with other N-acylethanolamines (NAEs) in a two-step pathway, which is composed of Ca(2+)-dependent N-acyltransferase and N-acylphosp
- H2O + amet → 3hpp + CE7172 in the extracellular space. formation of C14:0-Ethanolamide, encoded by (PLD1) or (PLD2). PMID 19126434. Endocannabinoids (endogenous ligands of cannabinoid receptors) exert diverse physiological and pathophysiological functions in animal tissues. N-Arachidonoylethanolamine (anandamide) and 2-arachidonoylglycerol (2-AG) are two representative endocannabinoids. Both the compounds are arachidonic acid-containing lipid molecules generated from membrane glycerophospholipids, but their biosynthetic pathways are totally different. Anandamide is principally formed together with other N-acylethanolamines (NAEs) in a two-step pathway, which is composed of Ca(2+)-dependent N-acyltransferase and N-acylphosp
- H2O + CE1297 → 3hpp + cortsn in the extracellular space. formation of C13:0-Ethanolamide, encoded by (PLD1) or (PLD2). PMID 19126434. Endocannabinoids (endogenous ligands of cannabinoid receptors) exert diverse physiological and pathophysiological functions in animal tissues. N-Arachidonoylethanolamine (anandamide) and 2-arachidonoylglycerol (2-AG) are two representative endocannabinoids. Both the compounds are arachidonic acid-containing lipid molecules generated from membrane glycerophospholipids, but their biosynthetic pathways are totally different. Anandamide is principally formed together with other N-acylethanolamines (NAEs) in a two-step pathway, which is composed of Ca(2+)-dependent N-acyltransferase and N-acylphosp

Genes: ACHE, AGPS, ALPI, ALPG, ALPL, ALPP, CDIPT, CDS1, CDS2, CEPT1, CHPT1, CHAT, PHOSPHO1, PCYT1A, PCYT1B, CHKB, CHKA, CRLS1, DGKI, DGKB, DGKZ, DGKH, DGKG, DGKD, DGKA, DGKE, DGKQ, PCYT2, ETNK1, ETNK2, GPD1, GK, GK2, GK3, PLA2G4A, CLC, LGALS13, PAFAH2, PAFAH1B2, PAFAH1B3, PAFAH1B1, PLA2G7, PLD2, PLD1, PEMT, PTPMT1, PGS1, PIKFYVE, PIP4K2B, PIP4K2C, PIP5K1A, PIP5K1C, PIP5K1B, PIP4K2A, PI4KB, PI4K2A, PI4KA, PLA2G6, PLA2G2A, PLA2G3, PLA2G12A, PLA2G5, PLA2G2F, PLA2G4B, PLA2G4E, PLA2G1B, PLA2G2D, PLA2G10, PLA2G2E, PISD, PTDSS1, PTDSS2, ETNPPL, AKR1B1, AKR1A1, SGPL1, SELENOI, GPCPD1, LPL, CEL, SGMS1, SGMS2